Alternate Carbon Metabolism in an organism or community that the file does not name
Subsystem of NparisiiERTm1 (maureencarey/paradigm), a genome-scale metabolic model of an organism or community that the file does not name. It holds 11 reactions and 12 genes.
The model file names no subsystems; reactions are grouped by the subsystem or pathway that their identifiers have in BiGG, VMH, KEGG or MetaCyc, so a group may be only a fragment of its pathway.

1. Acetate-CoA ligase (ADP-forming), EC 6.2.1.13
   ATP + CoA + Propionate (n-C3:0) => ADP + Phosphate + Propanoyl-CoA  (cytosol)
   Genes: NEPG_00213-t26_1-p1

2. L-fucose isomerase, EC 5.3.1.3
   D Arabinose => D-Ribulose  (cytosol)
   Genes: NEPG_01289-t26_1-p1

3. Glycerol-3-phosphate dehydrogenase (NADP), EC 1.1.1.94
   Glycerol 3-phosphate + NADP+ => Dihydroxyacetone phosphate + H+ + NADPH  (cytosol)
   Genes: NEPG_02124-t26_1-p1

4. Phosphofructokinase, EC 2.7.1.56, 2.7.1.11, 2.7.1.144
   ATP + D-Tagatose 6-phosphate => ADP + H+ + D-Tagatose 1,6-biphosphate  (cytosol)
   Genes: (NEPG_01496-t26_1-p1 and NEPG_01496-t26_1-p1) or NEPG_01496-t26_1-p1

5. 2,5-diketo-D-gluconate reductase
   2,5-diketo-D-gluconate + H+ + NADPH => 2-Dehydro-L-gulonate + NADP+  (cytosol)
   Genes: NEPG_00568-t26_1-p1

6. Phosphoglucomutase, EC 5.4.2.8, 5.4.2.2, 5.4.2.5
   D-Glucose 1-phosphate => D-Glucose 6-phosphate  (cytosol)
   Genes: NEPG_02523-t26_1-p1

7. Alpha,alpha-trehalose-phosphate synthase (UDP-forming), EC 2.4.1.15
   D-Glucose 6-phosphate + UDPglucose => H+ + Alpha,alpha'-Trehalose 6-phosphate + UDP  (cytosol)
   Genes: (NEPG_00468-t26_1-p1 and NEPG_02079-t26_1-p1) or NEPG_02079-t26_1-p1

8. Trehalose-phosphatase, EC 3.1.3.12
   H2O + Alpha,alpha'-Trehalose 6-phosphate => Phosphate + Trehalose  (cytosol)
   Genes: (NEPG_00468-t26_1-p1 and NEPG_02079-t26_1-p1) or NEPG_00468-t26_1-p1

9. Alpha,alpha-trehalase, EC 3.2.1.28
   H2O + Trehalose => 2 D-Glucose  (cytosol)
   Genes: NEPG_00720-t26_1-p1 or NEPG_02209-t26_1-p1

10. Phosphomannomutase, EC 5.4.2.8
   D-Mannose 1-phosphate => D-Mannose 6-phosphate  (cytosol)
   Genes: NEPG_00174-t26_1-p1 or NEPG_02059-t26_1-p1

11. Mannose-6-phosphate isomerase, EC 5.3.1.8
   D-Mannose 6-phosphate => D-Fructose 6-phosphate  (cytosol)
   Genes: NEPG_02059-t26_1-p1